Phenylalanine metabolism in Rhodococcus erythropolis PR4
Subsystem of AGORA2 Rhodococcus erythropolis PR4, a genome-scale metabolic model of Rhodococcus erythropolis PR4, version 2.01. It holds 18 reactions and 32 genes.

reaction | equation | compartment | EC | gene rule | PMID
DDPA: 3-deoxy-D-arabino-heptulosonate 7-phosphate synthetase | D-Erythrose 4-phosphate + Water + Phosphoenolpyruvate → 2-Dehydro-3-deoxy-D-arabino-heptonate 7-phosphate + hydrogenphosphate | cytosol | 4.1.2.15 | g.461.peg.3482 and unknown gene and g.461.peg.4448 | -
DHQS: 3-dehydroquinate synthase | 2-Dehydro-3-deoxy-D-arabino-heptonate 7-phosphate → 3-Dehydroquinate + hydrogenphosphate | cytosol | 4.2.3.4 | g.461.peg.5836 or g.461.peg.2351 | -
DHQTi: 3-dehydroquinate dehydratase, irreversible | 3-Dehydroquinate → 3-Dehydroshikimate + Water | cytosol | 4.2.1.10 | g.461.peg.2394 or g.461.peg.3126 | -
SHK3Dr: shikimate dehydrogenase | 3-Dehydroshikimate + proton + Nicotinamide adenine dinucleotide phosphate - reduced ⇌ Nicotinamide adenine dinucleotide phosphate + Shikimate | cytosol | 1.1.1.25 | g.461.peg.2369 or (g.461.peg.3231 or g.461.peg.4454) or g.461.peg.3969 | -
SHKK: shikimate kinase | ATP + Shikimate → ADP + proton + Shikimate 5-phosphate | cytosol | 2.7.1.71 | 234621.6.3493_1.peg | -
PSCVT: 3-phosphoshikimate 1-carboxyvinyltransferase | Phosphoenolpyruvate + Shikimate 5-phosphate ⇌ 5-O-(1-Carboxyvinyl)-3-phosphoshikimate + hydrogenphosphate | cytosol | 2.5.1.19 | 234621.6.2684_6.peg | -
CHORS: chorismate synthase | 5-O-(1-Carboxyvinyl)-3-phosphoshikimate → chorismate + hydrogenphosphate | cytosol | 4.2.3.5 | 234621.6.3492_9.peg | -
CHORM: chorismate mutase | chorismate → Prephenate | cytosol | 5.4.99.5 | 234621.6.4983_10.peg | -
LARGNAT: L-arogenate:2-oxoglutarate aminotransferase | L-Arogenate + Oxaloacetate ⇌ L-aspartate + Prephenate | cytosol | 2.6.1.57 | 234621.6.1507_21.peg or 234621.6.1509_21.peg or 234621.6.1907_21.peg or 234621.6.2581_21.peg or 234621.6.3963_20.peg or 234621.6.5690_17.peg or 234621.6.742_21.peg or 234621.6.748_17.peg or 234621.6.974_21.peg | -
PPNDH: prephenate dehydratase | proton + Prephenate → Carbon dioxide + Water + keto-phenylpyruvate | cytosol | 4.2.1.51 | 234621.6.619_13.peg | -
PHETA1: Phenylalanine Transaminase | 2-Oxoglutarate + L-phenylalanine ⇌ L-glutamate + keto-phenylpyruvate | cytosol | 2.6.1.1, 2.6.1.42, 2.6.1.5, 2.6.1.57, 2.6.1.58, 2.6.1.9 | 234621.6.1507_21.peg or 234621.6.1509_21.peg or 234621.6.1907_21.peg or 234621.6.2581_21.peg or 234621.6.3963_20.peg or 234621.6.5690_17.peg or 234621.6.742_21.peg or 234621.6.748_17.peg or 234621.6.974_21.peg | -
PPOR: Phenylpyruvate:Oxygen Oxidoreductase (Hydroxylating, Decarboxylating) | O2 + keto-phenylpyruvate → 2-Hydroxyphenylacetate + Carbon dioxide | cytosol | 1.13.11.27 | (g.461.peg.3412 or g.461.peg.5371) or (g.461.peg.3412 or g.461.peg.5371) | -
OP4ENH: 2-oxopent-4-enoate hydratase | Water + 2-Oxopent-4-enoate → 4-Hydroxy-2-oxopentanoate | cytosol | 4.2.1.80 | g.461.peg.5783 or g.461.peg.862 | -
HOPNTAL: 4-hydroxy-2-oxopentanoate aldolase | 4-Hydroxy-2-oxopentanoate → Acetaldehyde + Pyruvate | cytosol | 4.1.3.39 | (g.461.peg.5316 or g.461.peg.914) or (g.461.peg.5316 or g.461.peg.914) | -
PACCOAL: Phenylacetate Coenzyme A Ligase | ATP + Coenzyme A + phenylacetate → AMP + phenylacetyl-CoA(4-) + Diphosphate | cytosol | 6.2.1.30 | g.461.peg.5531 | -
PHACOAO: predicted multicomponent oxygenase/reductase subunit for phenylacetic acid degradation | Water + O2 + phenylacetyl-CoA(4-) → cis-dihydrodiol derivative of phenylacetyl-CoA | cytosol | 1.14.13.149 | - | -
KACOAT2: Beta-ketoadipyl-CoA thiolase | Coenzyme A + cis-dihydrodiol derivative of phenylacetyl-CoA + Water → Acetyl-CoA + 3-hydroxyadipyl-CoA | cytosol | 2.3.1.16 | - | -
PHYCBOXL: L-Phenylalanine Carboxy-Lyase | proton + L-phenylalanine → Carbon dioxide + 2-phenylethanamine | cytosol | 4.1.1.28, 4.1.1.53 | g.461.peg.2522 | -

Genes: 234621.6.4983_10.peg, 234621.6.3492_9.peg, g.461.peg.3482, g.461.peg.4448, g.461.peg.5836, g.461.peg.2351, g.461.peg.2394, g.461.peg.3126, g.461.peg.5316, g.461.peg.914, 234621.6.1507_21.peg, 234621.6.1509_21.peg, 234621.6.1907_21.peg, 234621.6.2581_21.peg, 234621.6.3963_20.peg, 234621.6.5690_17.peg, 234621.6.742_21.peg, 234621.6.748_17.peg, 234621.6.974_21.peg, g.461.peg.5783, g.461.peg.862, g.461.peg.5531, g.461.peg.2522, 234621.6.619_13.peg, g.461.peg.3412, g.461.peg.5371, 234621.6.2684_6.peg, g.461.peg.2369, g.461.peg.3231, g.461.peg.4454, g.461.peg.3969, 234621.6.3493_1.peg